One subsystem of Gut microbiome atlas model msp_1412, a genome-scale metabolic model of Prevotella disiens (metagenomic species pangenome msp_1412): 41 reactions.
The model file names no subsystems; reactions are grouped by the subsystem or pathway that their identifiers have in BiGG, VMH, KEGG or MetaCyc, so a group may be only a fragment of its pathway.

1. Cytidine-5'-monophosphate phosphohydrolase, EC 3.1.3.5, 3.1.3.5
   H2O + CMP => Phosphate + H+ + Cytidine  (cytosol)

2. ATP:cytidine 5'-phosphotransferase, EC 2.7.1.48
   ATP + Cytidine => ADP + CMP  (cytosol)

3. UTP:cytidine 5'-phosphotransferase, EC 2.7.1.48
   UTP + Cytidine => UDP + CMP  (cytosol)

4. GTP:cytidine 5'-phosphotransferase, EC 2.7.1.48
   GTP + Cytidine => GDP + CMP  (cytosol)

5. ITP:cytidine 5'-phosphotransferase, EC 2.7.1.48
   ITP + Cytidine => CMP + IDP  (cytosol)

6. Cytidine aminohydrolase, EC 3.5.4.5
   H2O + H+ + Cytidine => NH3 + Uridine  (cytosol)

7. ATP:uridine 5'-phosphotransferase, EC 2.7.1.48
   ATP + Uridine => ADP + UMP  (cytosol)

8. ATP:nucleoside-phosphate phosphotransferase, EC 2.7.4.4, 2.7.4.14, 2.7.4.22, 2.7.4.-
   ATP + UMP <=> ADP + UDP  (cytosol)

9. Uridine 5'-monophosphate phosphohydrolase, EC 3.1.3.5, 3.1.3.5
   H2O + UMP => Phosphate + H+ + Uridine  (cytosol)

10. UTP:uridine 5'-phosphotransferase, EC 2.7.1.48
   UTP + Uridine => UDP + UMP  (cytosol)

11. Orotidine-5'-phosphate carboxy-lyase, EC 4.1.1.23
   H+ + Orotidylic acid <=> CO2 + UMP  (cytosol)

12. GTP:uridine 5'-phosphotransferase, EC 2.7.1.48
   GTP + Uridine => GDP + UMP  (cytosol)

13. ITP:uridine 5'-phosphotransferase, EC 2.7.1.48
   ITP + Uridine => IDP + UMP  (cytosol)

14. Uridine:orthophosphate ribosyltransferase, EC 2.4.2.2, 2.4.2.3
   Phosphate + H+ + Uridine <=> Uracil + Ribose 1-phosphate  (cytosol)

15. 5,6-Dihydrouracil:NAD+ oxidoreductase, EC 1.3.1.1
   NADH + H+ + Uracil => NAD + Hydrouracil  (cytosol)

16. deoxyuridine:orthophosphate 2-deoxy-D-ribosyltransferase, EC 2.4.2.1, 2.4.2.4, 2.4.2.23, 2.4.2.2
   Phosphate + H+ + Deoxyuridine <=> Uracil + deoxyribose-1-phosphate  (cytosol)

17. dGTP:uridine 5'-phosphotransferase, EC 2.7.1.48
   dGTP + Uridine => UMP + dGDP  (cytosol)

18. dUTP:uridine 5'-phosphotransferase, EC 2.7.1.48
   Uridine + dUTP => UMP + dUDP  (cytosol)

19. dGTP:cytidine 5'-phosphotransferase, EC 2.7.1.48
   dGTP + Cytidine => CMP + dGDP  (cytosol)

20. dUTP:cytidine 5'-phosphotransferase, EC 2.7.1.48
   dUTP + Cytidine => CMP + dUDP  (cytosol)

21. ATP:CMP phosphotransferase, EC 2.7.4.14
   ATP + CMP <=> ADP + CDP  (cytosol)

22. UTP:ammonia ligase(ADP-forming), EC 6.3.4.2
   ATP + NH3 + UTP <=> ADP + Phosphate + CTP + 2 H+  (cytosol)

23. UTP:ammonia ligase(ADP-forming), EC 6.3.4.2
   H2O + ATP + L-Glutamine + UTP => ADP + Phosphate + L-Glutamate + CTP + 2 H+  (cytosol)

24. Carbon-dioxide:L-glutamine amido-ligase (ADP-forming,, EC 6.3.5.5
   H2O + 2 ATP + L-Glutamine + H2CO3 => 2 ADP + Phosphate + L-Glutamate + H+ + Carbamoylphosphate  (cytosol)

25. Carbamoyl-phosphate:L-aspartate carbamoyltransferase, EC 2.1.3.2
   L-Aspartate + Carbamoylphosphate => Phosphate + 2 H+ + N-Carbamoyl-L-aspartate  (cytosol)

26. (S)-Dihydroorotate amidohydrolase, EC 3.5.2.3
   H2O + S-Dihydroorotate <=> H+ + N-Carbamoyl-L-aspartate  (cytosol)

27. 5,6-Dihydrothymine:NAD+ oxidoreductase, EC 1.3.1.1
   NADH + H+ + Thymine => NAD + Dihydrothymine  (cytosol)

28. (S)-Dihydroorotate:(acceptor) oxidoreductase, EC 1.3.1.14, 1.3.99.11, 1.3.3.2
   NADH + H+ + Orotate => NAD + S-Dihydroorotate  (cytosol)

29. Orotidine-5'-phosphate:pyrophosphate phosphoribosyltransferase, EC 2.4.2.10
   PRPP + Orotate => PPi + Orotidylic acid  (cytosol)

30. ATP:dTMP phosphotransferase, EC 2.7.4.12, 2.7.4.9
   ATP + dTMP <=> ADP + dTDP  (cytosol)

31. Deoxycytidine aminohydrolase, EC 3.5.4.14, 3.5.4.5
   H2O + H+ + Deoxycytidine => NH3 + Deoxyuridine  (cytosol)

32. ATP:deoxyuridine 5'-phosphotransferase, EC 2.7.1.21
   ATP + Deoxyuridine => ADP + dUMP  (cytosol)

33. 5'-nucleotidase (dUMP), EC 3.1.3.5, 3.1.3.5
   H2O + dUMP => Phosphate + H+ + Deoxyuridine  (cytosol)

34. 2',3'-Cyclic UMP 3'-nucleotidohydrolase, EC 3.1.4.16
   H2O + 2',3'-Cyclic UMP => 3'-UMP  (cytosol)

35. Uridine 3'-monophosphate phosphohydrolase, EC 3.1.3.6
   H2O + 3'-UMP => Phosphate + H+ + Uridine  (cytosol)

36. 2',3'-Cyclic CMP 3'-nucleotidohydrolase, EC 3.1.4.16
   H2O + 2',3'-Cyclic CMP => 3'-CMP  (cytosol)

37. Cytidine 3'-phosphate phosphohydrolase, EC 3.1.3.6
   H2O + 3'-CMP => Phosphate + H+ + Cytidine  (cytosol)

38. Ribonucleotide reductase: UTP, EC 1.17.4.2
   UTP + trdrd => H2O + dUTP + trdox  (cytosol)

39. dUTP nucleotidohydrolase, EC 3.6.1.19, 3.6.1.23
   H2O + dUTP => PPi + dUMP  (cytosol)

40. TRDR, EC 1.6.4.5, 1.8.1.9
   NADP + trdrd => NADPH + H+ + trdox  (cytosol)

41. 2'-Deoxyuridine 5'-diphosphate:oxidized-thioredoxin, EC 1.17.4.1
   UDP + trdrd => H2O + dUDP + trdox  (cytosol)

Subsystem: Pyrimidine metabolism